Pathway: Bacterial secretion system - Stenotrophomonas sp. LM091
KEGG pathway slm03070
Organism: Stenotrophomonas sp. LM091 (Prokaryotes > Bacteria > other Gammaproteobacteria > Stenotrophomonas)
Genes are placed on KEGG's reference pathway by orthology. The organism may not use every step.
Class: Environmental Information Processing > Membrane transport

Genes
  BIZ42_00355: transporter [K12340]
  BIZ42_06180: hypothetical protein [K12340]
  BIZ42_12150: type II secretion system protein GspD [K02453]
  BIZ42_12105: type II secretion system protein GspF [K02455]
  BIZ42_12110: type II secretion system protein GspG [K02456]
  BIZ42_12115: type II secretion system protein GspH [K02457]
  BIZ42_12120: general secretion pathway protein GspI [K02458]
  BIZ42_12125: general secretion pathway protein GspJ [K02459]
  BIZ42_12130: general secretion pathway protein GspK [K02460]
  BIZ42_12135: general secretion pathway protein GspL [K02461]
  BIZ42_12140: general secretion pathway protein GspM [K02462]
  BIZ42_09150: type II secretion system protein E [K02454; EC 7.4.2.8]
  BIZ42_12100: type II secretion system protein GspE [K02454; EC 7.4.2.8]
  BIZ42_17380: protein-export membrane protein SecD [K03072]
  BIZ42_17385: protein-export membrane protein SecF [K03074]
  BIZ42_12970: preprotein translocase subunit SecE [K03073]
  BIZ42_03815: preprotein translocase subunit SecG [K03075]
  BIZ42_13135: preprotein translocase subunit SecY [K03076]
  BIZ42_17375: preprotein translocase subunit YajC [K03210]
  BIZ42_09455: membrane protein insertase YidC [K03217]
  BIZ42_12405: preprotein translocase subunit SecA [K03070; EC 7.4.2.8]
  BIZ42_17020: signal recognition particle-docking protein FtsY [K03110]
  BIZ42_10225: protein-export chaperone SecB [K03071]
  BIZ42_14930: signal recognition particle protein [K03106; EC 3.6.5.4]
  tatA (BIZ42_09175): Sec-independent protein translocase TatA [K03116]
  BIZ42_09170: twin arginine-targeting protein translocase TatB [K03117]
  BIZ42_09165: twin arginine-targeting protein translocase TatC [K03118]
  BIZ42_06335: hypothetical protein [K11904]
  BIZ42_06345: hypothetical protein [K11903]
  BIZ42_06385: type VI secretion system-associated lipoprotein [K11906]
  BIZ42_06350: type VI secretion protein VasK [K11891]
  BIZ42_06375: hypothetical protein [K11892]
  BIZ42_06370: ClpV1 family T6SS ATPase [K11907]
